blankName (saracardoso/Metabolic_Models): Transport reactions (part 18 of 21)
Organism: Homo sapiens
4034 reactions and 586 genes.

3391. Assumed Passive Diffusion into Extracellular Space (MAR11928)
   uroporphyrin I [cytosol] <-> uroporphyrin I [extracellular]

3392. Assumed Passive Diffusion into Extracellular Space (MAR11931)
   porphobilinogen [cytosol] <-> porphobilinogen [extracellular]

3393. Assumed Passive Diffusion into Extracellular Space (MAR11935)
   propane-1,2-diol [cytosol] <-> propane-1,2-diol [extracellular]

3394. Assumed Passive Diffusion into Extracellular Space (MAR11937)
   S-adenosylmethioninamine [cytosol] -> S-adenosylmethioninamine [extracellular]
   Evidence: PMID 12031851 Closed in the default model.

3395. Assumed Passive Diffusion into Extracellular Space (MAR11939)
   L-xylulose [cytosol] <-> L-xylulose [extracellular]

3396. Assumed Passive Diffusion into Extracellular Space (MAR11941)
   D-xylulose [cytosol] <-> D-xylulose [extracellular]

3397. Assumed Passive Diffusion into Extracellular Space (MAR11943)
   D-gluconic acid [cytosol] <-> D-gluconic acid [extracellular]

3398. Assumed Passive Diffusion into Extracellular Space (MAR11944)
   malonic-dialdehyde [cytosol] <-> malonic-dialdehyde [extracellular]
   Evidence: PMID 7132582

3399. Assumed Passive Diffusion into Extracellular Space (MAR11950)
   imidazole-4-acetate [extracellular] <-> imidazole-4-acetate [cytosol]

3400. Passive Diffusion into Extracellular Space (MAR11958)
   sphinganine [extracellular] <-> sphinganine [cytosol]
   Evidence: PMID 16009329, 25133174

3401. MAR08737
   sphinganine [cytosol] <-> sphinganine [endoplasmic reticulum]

3402. Assumed Passive Diffusion into Extracellular Space (MAR11963)
   2-arachidonoylglycerol [cytosol] <-> 2-arachidonoylglycerol [extracellular]
   Evidence: PMID 16808043, 25817877

3403. Transport (ATP-Dependent) into Extracellular Space (MAR11968)
   12,13-hydroxyoctadec-9(z)-enoate [cytosol] + ATP [cytosol] + H2O [cytosol] -> ADP [cytosol] + H+ [cytosol] + Pi [cytosol] + 12,13-hydroxyoctadec-9(z)-enoate [extracellular]
   Evidence: PMID 9831619, 5555776, 23104810

3404. Transport (ATP-Dependent) into Extracellular Space (MAR11970)
   9,10-hydroxyoctadec-12(Z)-enoate [cytosol] + ATP [cytosol] + H2O [cytosol] -> ADP [cytosol] + H+ [cytosol] + Pi [cytosol] + 9,10-hydroxyoctadec-12(Z)-enoate [extracellular]
   Evidence: PMID 9831619, 5555776, 23104810

3405. Transport to Extracellular Space (MAR11973)
   fructose-1,6-bisphosphate [cytosol] <-> fructose-1,6-bisphosphate [extracellular]

3406. Transport of Cocaine (MAR11976)
   cocaine [extracellular] <-> cocaine [cytosol]

3407. Transport of Cocaine, Endoplasmic Reticulum (MAR11977)
   cocaine [cytosol] -> cocaine [endoplasmic reticulum] Closed in the default model.

3408. Transport of 5-Amino-2-Oxopentanoic Acid, Peroxisome (MAR11980)
   5-amino-2-oxopentanoic acid [peroxisome] <-> 5-amino-2-oxopentanoic acid [cytosol]

3409. Transport of 5-Amino-2-Oxopentanoic Acid, Extracellular (MAR11979)
   5-amino-2-oxopentanoic acid [cytosol] <-> 5-amino-2-oxopentanoic acid [extracellular]

3410. Transport of Lanosterol, Endoplasmic Reticulum (MAR11981)
   lanosterol [endoplasmic reticulum] -> lanosterol [cytosol] Closed in the default model.

3411. Transport of Lanosterol (MAR11972)
   lanosterol [cytosol] -> lanosterol [extracellular]
   Evidence: PMID 10998465

3412. Dopamine 4-0-Sulfate Transport (Diffusion) (MAR12006)
   Dopamine 4-O-Sulphate [cytosol] -> Dopamine 4-O-Sulphate [extracellular]
   Evidence: PMID 23826355

3413. Dopamine 4-O-Glucuronide Transport (MAR12008), EC 3.6.3.44
   ATP [cytosol] + H2O [cytosol] + Dopamine-4-O-Glucuronide [cytosol] -> ADP [cytosol] + H+ [cytosol] + Pi [cytosol] + Dopamine-4-O-Glucuronide [extracellular]
   Genes: ABCC1

3414. Dopamine 3-O-Glucuronide Transport (MAR12010), EC 3.6.3.44
   ATP [cytosol] + H2O [cytosol] + Dopamine-3-O-Glucuronide [cytosol] -> ADP [cytosol] + H+ [cytosol] + Pi [cytosol] + Dopamine-3-O-Glucuronide [extracellular]
   Genes: ABCC1
   Evidence: PMID 8640791

3415. Transport of 5-S-Glutathionyl-L-Dopa (MAR12013), EC 3.6.3.44
   5-S-glutathionyl-L-dopa [cytosol] + ATP [cytosol] + H2O [cytosol] -> ADP [cytosol] + H+ [cytosol] + Pi [cytosol] + 5-S-glutathionyl-L-dopa [extracellular]
   Genes: RALBP1 or ABCC1
   Evidence: PMID 9164836

3416. Transport of 5-S-Cysteinyldopa (MAR12016)
   5-S-cysteinyldopa [cytosol] -> 5-S-cysteinyldopa [extracellular] Closed in the default model.

3417. Transport of 4-S-Glutathionyl-5, 6-Dihydroxyindoline (MAR12025)
   ATP [cytosol] + H2O [cytosol] + 4-S-Glutathionyl-5,6-Dihydroxyindoline [cytosol] -> ADP [cytosol] + H+ [cytosol] + Pi [cytosol] + 4-S-Glutathionyl-5,6-Dihydroxyindoline [extracellular] Closed in the default model.

3418. Transport of 5-S-Cysteinyldopamine (MAR12027)
   5-S-Cysteinyldopamine [cytosol] -> 5-S-Cysteinyldopamine [extracellular] Closed in the default model.

3419. Transport of 5-S-Glutathionyl-Dopamine (MAR12029), EC 3.6.3.44
   5-S-glutathionyl-dopamine [cytosol] + ATP [cytosol] + H2O [cytosol] -> ADP [cytosol] + H+ [cytosol] + Pi [cytosol] + 5-S-glutathionyl-dopamine [extracellular]
   Genes: RALBP1 or ABCC1

3420. Transport of 6, 7-Dihydroxy-1, 2, 3, 4-Tetrahydroisoquinoline (MAR12031)
   6,7-dihydroxy-1,2,3,4-tetrahydroisoquinoline [cytosol] -> 6,7-dihydroxy-1,2,3,4-tetrahydroisoquinoline [extracellular]
   Evidence: PMID 8420138 Closed in the default model.

3421. Transport of 6, 7-Dihydroxy-1, 2, 3, 4-Tetrahydroisoquinoline (MAR12033)
   1,2-dehydrosalsolinol [cytosol] -> 1,2-dehydrosalsolinol [extracellular]
   Evidence: PMID 8420138 Closed in the default model.

3422. Ganglioside Ga1 (Asialo Gm1) Endocytosis (MAR12045)
   GA1 [extracellular] -> GA1 [lysosome] Closed in the default model.

3423. Lactosylceramide Endocytosis (MAR12048)
   Galactosyl Glucosyl Ceramide [extracellular] -> Galactosyl Glucosyl Ceramide [Golgi apparatus] Closed in the default model.

3424. Lactosylceramide Endocytosis (MAR12049)
   Galactosyl Glucosyl Ceramide [extracellular] -> Galactosyl Glucosyl Ceramide [lysosome] Closed in the default model.

3425. Ganglioside Gd3 Endocytosis (MAR12051)
   GD3 [extracellular] -> GD3 [Golgi apparatus]

3426. Ganglioside Gd3 Endocytosis (MAR12052)
   GD3 [extracellular] -> GD3 [lysosome] Closed in the default model.

3427. Transport of Gd3, Lysosomal (MAR12122)
   GD3 [lysosome] -> GD3 [cytosol]

3428. Ganglioside Gm1 Endocytosis (MAR12058)
   Ganglioside Gm1 [extracellular] -> Ganglioside Gm1 [lysosome] Closed in the default model.

3429. Ganglioside Gm2 Endocytosis (MAR12059)
   GM2 [extracellular] -> GM2 [Golgi apparatus]

3430. Ganglioside Gm2 Endocytosis (MAR12060)
   GM2 [extracellular] -> GM2 [lysosome]

3431. Omega Hydroxy Testosterone Transport (MAR12090)
   19-hydroxytestosterone [cytosol] -> 19-hydroxytestosterone [endoplasmic reticulum] Closed in the default model.

3432. UDPgalactose Transport (Nuclear) (MAR12091)
   UDP-galactose [cytosol] -> UDP-galactose [nucleus] Closed in the default model.

3433. UDPgalactose Transport, Endoplasmatic Reticulum (MAR12092)
   UDP-galactose [cytosol] -> UDP-galactose [endoplasmic reticulum] Closed in the default model.

3434. Fatty Acid Intracellular Transport, Mitochondrial (MAR12093)
   (9Z,12Z,15Z,18Z)-tetracosatetraenoyl-CoA [cytosol] <-> (9Z,12Z,15Z,18Z)-tetracosatetraenoyl-CoA [mitochondria]

3435. Fatty Acid Intracellular Transport, Mitochondrial (MAR12094)
   (6Z,9Z,12Z,15Z,18Z)-tetracosapentaenoyl-CoA [cytosol] <-> (6Z,9Z,12Z,15Z,18Z)-tetracosapentaenoyl-CoA [mitochondria]

3436. Fatty Acid Intracellular Transport, Mitochondrial (MAR12095)
   (9Z,12Z,15Z,18Z,21Z)-tetracosapentaenoyl-CoA [cytosol] <-> (9Z,12Z,15Z,18Z,21Z)-tetracosapentaenoyl-CoA [mitochondria]

3437. Transport of 3, 4-Dihydroxyphenylethanol via Passive Diffusion (MAR12113)
   3,4-Dihydroxyphenylethanol [extracellular] <-> 3,4-Dihydroxyphenylethanol [cytosol]

3438. Galactocerebroside Intracellular Transport (MAR12115)
   D-galactosyl-N-acylsphingosine [cytosol] -> D-galactosyl-N-acylsphingosine [endoplasmic reticulum] Closed in the default model.

3439. Galactocerebroside Intracellular Transport (MAR12116)
   D-galactosyl-N-acylsphingosine [cytosol] -> D-galactosyl-N-acylsphingosine [nucleus] Closed in the default model.

3440. Ceramide Transport Protei (MAR12117)
   ceramide pool [cytosol] -> ceramide pool [nucleus] Closed in the default model.

3441. Transport of Gd1A (MAR12118)
   GD1a [Golgi apparatus] -> GD1a [cytosol] Closed in the default model.

3442. ADP/ATP Transporter, Golgi (MAR12120)
   ADP [Golgi apparatus] + ATP [cytosol] -> ADP [cytosol] + ATP [Golgi apparatus]

3443. Transport of Gd1B (MAR12121)
   GD1b [cytosol] <-> GD1b [lysosome]

3444. Adenosine 3', 5'-Bisphosphate Lysosome Transport (MAR12124)
   PAP [lysosome] -> PAP [cytosol] Closed in the default model.

3445. Glucuronidated bile acid excretion (CA-24G) (MAR12169)
   ATP [cytosol] + H2O [cytosol] + Cholic acid-24glucuronide, CA-24G [cytosol] -> ADP [cytosol] + H+ [cytosol] + Pi [cytosol] + Cholic acid-24glucuronide, CA-24G [extracellular]
   Genes: ABCC2 or ABCC3 or ABCG2
   Evidence: PMID 10529008, 25210150 Closed in the default model.

3446. Glucuronidated Compound Transport (CA-24G) (MAR12170)
   Cholic acid-24glucuronide, CA-24G [cytosol] -> Cholic acid-24glucuronide, CA-24G [endoplasmic reticulum] Closed in the default model.

3447. Glucuronidated bile acid excretion (CDCA-24G) (MAR12176)
   ATP [cytosol] + H2O [cytosol] + Chenodeoxycholic acid-24glucuronide, CDCA-24G [cytosol] -> ADP [cytosol] + H+ [cytosol] + Pi [cytosol] + Chenodeoxycholic acid-24glucuronide, CDCA-24G [extracellular]
   Genes: ABCC2 or ABCB11 or ABCC3 or ABCG2
   Evidence: PMID 10529008, 25210150 Closed in the default model.

3448. Glucuronidated Compound Transport (CDCA-24G) (MAR12177)
   Chenodeoxycholic acid-24glucuronide, CDCA-24G [cytosol] -> Chenodeoxycholic acid-24glucuronide, CDCA-24G [endoplasmic reticulum] Closed in the default model.

3449. Glucuronidated bile acid excretion (CDCA-3G) (MAR12180)
   ATP [cytosol] + H2O [cytosol] + Chenodeoxycholic acid-3glucuronide, CDCA-3G [cytosol] -> ADP [cytosol] + H+ [cytosol] + Pi [cytosol] + Chenodeoxycholic acid-3glucuronide, CDCA-3G [extracellular]
   Genes: ABCC2 or ABCB11 or ABCC3 or ABCG2
   Evidence: PMID 10529008, 25210150 Closed in the default model.

3450. Glucuronidated Compound Transport (CDCA-3G) (MAR12181)
   Chenodeoxycholic acid-3glucuronide, CDCA-3G [cytosol] -> Chenodeoxycholic acid-3glucuronide, CDCA-3G [endoplasmic reticulum] Closed in the default model.

3451. Glucuronidated bile acid excretion (DCA-24g) (MAR12189)
   ATP [cytosol] + H2O [cytosol] + Deoxycholic acid-24glucuronide, CDA-24G [cytosol] -> ADP [cytosol] + H+ [cytosol] + Pi [cytosol] + Deoxycholic acid-24glucuronide, CDA-24G [extracellular]
   Genes: ABCC2 or ABCB11 or ABCC3 or ABCG2
   Evidence: PMID 10529008, 25210150 Closed in the default model.

3452. Glucuronidated Compound Transport (DCA-24g) (MAR12190)
   Deoxycholic acid-24glucuronide, CDA-24G [cytosol] -> Deoxycholic acid-24glucuronide, CDA-24G [endoplasmic reticulum] Closed in the default model.

3453. Glucuronidated bile acid excretion (DCA-3G) (MAR12193)
   ATP [cytosol] + H2O [cytosol] + Deoxycholic acid-3glucuronide, CDA-3G [cytosol] -> ADP [cytosol] + H+ [cytosol] + Pi [cytosol] + Deoxycholic acid-3glucuronide, CDA-3G [extracellular]
   Genes: ABCC2 or ABCB11 or ABCC3 or ABCG2
   Evidence: PMID 10529008, 25210150 Closed in the default model.

3454. Glucuronidated Compound Transport (DCA-3G) (MAR12194)
   Deoxycholic acid-3glucuronide, CDA-3G [cytosol] -> Deoxycholic acid-3glucuronide, CDA-3G [endoplasmic reticulum] Closed in the default model.

3455. Glucuronidated bile acid excretion (HCA-24G) (MAR12248)
   ATP [cytosol] + H2O [cytosol] + Hyocholic acid-24glucuronide, HCA-24G [cytosol] -> ADP [cytosol] + H+ [cytosol] + Pi [cytosol] + Hyocholic acid-24glucuronide, HCA-24G [extracellular]
   Genes: ABCC2 or ABCB11 or ABCC3 or ABCG2
   Evidence: PMID 10529008, 25210150 Closed in the default model.

3456. Glucuronidated Compound Transport (HCA-24G) (MAR12249)
   Hyocholic acid-24glucuronide, HCA-24G [cytosol] -> Hyocholic acid-24glucuronide, HCA-24G [endoplasmic reticulum] Closed in the default model.

3457. Glucuronidated bile acid excretion (HCA-6G) (MAR12252)
   ATP [cytosol] + H2O [cytosol] + Hyocholic acid-6glucuronide, HCA-6G [cytosol] -> ADP [cytosol] + H+ [cytosol] + Pi [cytosol] + Hyocholic acid-6glucuronide, HCA-6G [extracellular]
   Genes: ABCC2 or ABCB11 or ABCC3 or ABCG2
   Evidence: PMID 10529008, 25210150 Closed in the default model.

3458. Glucuronidated Compound Transport (HCA-6G) (MAR12253)
   Hyocholic acid-6glucuronide, HCA-6G [cytosol] -> Hyocholic acid-6glucuronide, HCA-6G [endoplasmic reticulum] Closed in the default model.

3459. Glucuronidated bile acid excretion (HDCA-24G) (MAR12256)
   ATP [cytosol] + H2O [cytosol] + Hyodeoxycholic acid-24glucuronide, HDCA-24G [cytosol] -> ADP [cytosol] + H+ [cytosol] + Pi [cytosol] + Hyodeoxycholic acid-24glucuronide, HDCA-24G [extracellular]
   Genes: ABCC2 or ABCB11 or ABCC3 or ABCG2
   Evidence: PMID 10529008, 25210150 Closed in the default model.

3460. Glucuronidated Compound Transport (HDCA-24G) (MAR12257)
   Hyodeoxycholic acid-24glucuronide, HDCA-24G [cytosol] -> Hyodeoxycholic acid-24glucuronide, HDCA-24G [endoplasmic reticulum] Closed in the default model.

3461. Glucuronidated bile acid excretion (HDCA-6G) (MAR12260)
   ATP [cytosol] + H2O [cytosol] + Hyodeoxycholic acid-6glucuronide, HDCA-6G [cytosol] -> ADP [cytosol] + H+ [cytosol] + Pi [cytosol] + Hyodeoxycholic acid-6glucuronide, HDCA-6G [extracellular]
   Genes: ABCC2 or ABCB11 or ABCC3 or ABCG2
   Evidence: PMID 10529008, 25210150 Closed in the default model.

3462. Glucuronidated Compound Transport (HDCA-6G) (MAR12261)
   Hyodeoxycholic acid-6glucuronide, HDCA-6G [cytosol] -> Hyodeoxycholic acid-6glucuronide, HDCA-6G [endoplasmic reticulum] Closed in the default model.

3463. Glucuronidated bile acid excretion (LCA-24G) (MAR12274)
   ATP [cytosol] + H2O [cytosol] + Lithocholic acid-24glucuronide, CDCA-24G [cytosol] -> ADP [cytosol] + H+ [cytosol] + Pi [cytosol] + Lithocholic acid-24glucuronide, CDCA-24G [extracellular]
   Genes: ABCC2 or ABCB11 or ABCC3 or ABCG2
   Evidence: PMID 10529008, 25210150 Closed in the default model.

3464. Glucuronidated Compound Transport (LCA-24G) (MAR12275)
   Lithocholic acid-24glucuronide, CDCA-24G [cytosol] -> Lithocholic acid-24glucuronide, CDCA-24G [endoplasmic reticulum] Closed in the default model.

3465. Glucuronidated bile acid excretion (LCA-3G) (MAR12278)
   ATP [cytosol] + H2O [cytosol] + Lithocholic acid-3glucuronide, CDCA-3G [cytosol] -> ADP [cytosol] + H+ [cytosol] + Pi [cytosol] + Lithocholic acid-3glucuronide, CDCA-3G [extracellular]
   Genes: ABCC2 or ABCB11 or ABCC3 or ABCG2
   Evidence: PMID 10529008, 25210150 Closed in the default model.

3466. Glucuronidated Compound Transport (LCA-3G) (MAR12279)
   Lithocholic acid-3glucuronide, CDCA-3G [cytosol] -> Lithocholic acid-3glucuronide, CDCA-3G [endoplasmic reticulum] Closed in the default model.

3467. Bile salt transport (hyodeoxycholic acid) (MAR12283)
   hyodeoxycholate [cytosol] -> hyodeoxycholate [endoplasmic reticulum]
   Evidence: PMID 15975683 Closed in the default model.

3468. 1A25HVITD2tm (MAR13029)
   1-alpha,25-dihydroxyvitamin D2 [mitochondria] -> 1-alpha,25-dihydroxyvitamin D2 [cytosol] Closed in the default model.

3469. 1A25HVITD2t (MAR13028)
   1-alpha,25-dihydroxyvitamin D2 [cytosol] -> 1-alpha,25-dihydroxyvitamin D2 [extracellular] Closed in the default model.

3470. Htmi (MAR13080)
   H+ [inner mitochondria] -> H+ [mitochondria]
   Genes: SLC25A14 or UCP1 or SLC25A27 or UCP3 or UCP2 Closed in the default model.

3471. MAR10023
   biomass [cytosol] -> biomass [extracellular]

3472. acyl-CoA pool transport (Cytosol to Peroxisome) (MAR10040)
   acyl-CoA pool [cytosol] <-> acyl-CoA pool [peroxisome]

3473. TAG-chylomicron pool transport (Cytosol to Extracellular) (MAR10042)
   TAG-chylomicron pool [cytosol] -> TAG-chylomicron pool [extracellular] Closed in the default model.

3474. TAG-chylomicron pool transport (Cytosol to Lysosome) (MAR10043)
   TAG-chylomicron pool [cytosol] -> TAG-chylomicron pool [lysosome] Closed in the default model.

3475. 1,2-diacylglycerol-LD-PC pool transport(Cytosol to Golgi apparatus) (MAR10044)
   1,2-diacylglycerol-LD-PC pool [cytosol] -> 1,2-diacylglycerol-LD-PC pool [Golgi apparatus] Closed in the default model.

3476. 1,2-diacylglycerol-LD-PC pool transport(Cytosol to Nucleus) (MAR10045)
   1,2-diacylglycerol-LD-PC pool [cytosol] -> 1,2-diacylglycerol-LD-PC pool [nucleus] Closed in the default model.

3477. 1,2-diacylglycerol-LD-PC pool transport(Cytosol to Extracellular) (MAR10046)
   1,2-diacylglycerol-LD-PC pool [cytosol] -> 1,2-diacylglycerol-LD-PC pool [extracellular]

3478. 1,2-diacylglycerol-LD-PI pool transport(Cytosol to Extracellular) (MAR10048)
   1,2-diacylglycerol-LD-PI pool [cytosol] <-> 1,2-diacylglycerol-LD-PI pool [nucleus]

3479. CDP-diacylglycerol-CL pool transport(Cytosol to Mitochondria) (MAR10049)
   CDP-diacylglycerol-CL pool [cytosol] <-> CDP-diacylglycerol-CL pool [mitochondria]

3480. fatty acid-chylomicron pool transport(Cytosol to Extracellular) (MAR10050)
   fatty acid-chylomicron pool [cytosol] -> fatty acid-chylomicron pool [extracellular] Closed in the default model.

3481. fatty acid-VLDL pool transport(Cytosol to Extracellular) (MAR10051)
   fatty acid-VLDL pool [cytosol] -> fatty acid-VLDL pool [extracellular] Closed in the default model.

3482. phosphatidate-LD-PI pool transport(Cytosol to Mitochondria) (MAR10053)
   phosphatidate-LD-PI pool [cytosol] -> phosphatidate-LD-PI pool [mitochondria] Closed in the default model.

3483. phosphatidate-LD-PI pool transport(Cytosol to Endoplasmic reticulum) (MAR10054)
   phosphatidate-LD-PI pool [cytosol] -> phosphatidate-LD-PI pool [endoplasmic reticulum] Closed in the default model.

3484. protein transport (Cytosol to Endoplasmic reticulum) (MAR10058)
   [protein] [cytosol] <-> [protein] [endoplasmic reticulum]

3485. N-formyl-L-glutamate transport (Cytosol to Extracellular) (MAR10059)
   N-formyl-L-glutamate [cytosol] -> N-formyl-L-glutamate [extracellular] Closed in the default model.

3486. MAR10100
   ATP [cytosol] + H2O [cytosol] + taurodehydrocholic acid [cytosol] -> ADP [cytosol] + H+ [cytosol] + Pi [cytosol] + taurodehydrocholic acid [extracellular]
   Genes: ABCB11 or ABCC3
   Evidence: PMID 17404808, 19498215 Closed in the default model.

3487. MAR10101
   ATP [cytosol] + H2O [cytosol] + taurohyocholic acid [cytosol] -> ADP [cytosol] + H+ [cytosol] + Pi [cytosol] + taurohyocholic acid [extracellular]
   Genes: ABCB11 or ABCC3
   Evidence: PMID 17404808, 19498215 Closed in the default model.

3488. MAR10102
   ATP [cytosol] + H2O [cytosol] + glycohyocholic acid [cytosol] -> ADP [cytosol] + H+ [cytosol] + Pi [cytosol] + glycohyocholic acid [extracellular]
   Genes: ABCB11 or ABCC3
   Evidence: PMID 17404808, 19498215 Closed in the default model.

3489. MAR10109
   ATP [cytosol] + H2O [cytosol] + glycodehydrocholic acid [cytosol] -> ADP [cytosol] + H+ [cytosol] + Pi [cytosol] + glycodehydrocholic acid [extracellular]
   Genes: ABCB11 or ABCC3
   Evidence: PMID 17404808, 19498215 Closed in the default model.

3490. MAR10117
   ATP [cytosol] + H2O [cytosol] + tauro-omega-muricholic acid [cytosol] -> ADP [cytosol] + H+ [cytosol] + Pi [cytosol] + tauro-omega-muricholic acid [extracellular]
   Genes: ABCB11 or ABCC3
   Evidence: PMID 17404808, 19498215 Closed in the default model.

3491. MAR10126
   ATP [cytosol] + H2O [cytosol] + glycohyodeoxycholic acid [cytosol] -> ADP [cytosol] + H+ [cytosol] + Pi [cytosol] + glycohyodeoxycholic acid [extracellular]
   Genes: ABCB11 or ABCC3
   Evidence: PMID 17404808, 19498215 Closed in the default model.

3492. MAR00025
   activation-ppara [nucleus] -> activation-ppara [cytosol]
   Genes: ME1 or TRIB3 or SULT2A1 or HMGCS1 or G0S2 or SLC27A1 or GLIPR1 or RGL1 or TNFRSF21 or TIAM2 or PLIN2 or NPAS2 or TXNRD1
   Evidence: PMID 12505311, 14999402, 19710929, 17604218, 16476485, 18288277, 16503871, 10529898, 11330046 Closed in the default model.

3493. MAR00030
   activation-ppara [cytosol] -> activation-ppara [nucleus]
   Genes: PDK4 or ABCB4 or FAS or SREBF1 or SCD or PLTP or SULT2A1 or CBX1 or CPT1A or APOA5 or EHHADH or ACADM or APOA1 or SLC27A1 or HMGCS2 or FADS2 or CD36 or MTTP or PLIN2 or FADS1 or ACSL1 or UGT2B4 or CPT2 or APOA2 or ACOX1 or FABP1 or ABCA1 or PLIN1 or PEX11A or SLC27A4 or GPD1 or ANGPTL4 or FASN or LPL or CIDEA or PNPLA2 or DGAT1 or PDIA2 or CYP4A11 or ACACA
   Evidence: PMID 12505311, 14999402, 19710929, 17604218, 16476485, 18288277, 16503871, 10529898, 11330046 Closed in the default model.

3494. MAR01592
   7alpha,12alpha-dihydroxycholest-4-en-3-one [endoplasmic reticulum] + ATP [endoplasmic reticulum] + H2O [endoplasmic reticulum] -> 7alpha,12alpha-dihydroxycholest-4-en-3-one [cytosol] + ADP [endoplasmic reticulum] + H+ [endoplasmic reticulum] + Pi [endoplasmic reticulum]
   Evidence: PMID 12543708

3495. MAR01593
   7alpha,12alpha-dihydroxycholest-4-en-3-one [cytosol] -> 7alpha,12alpha-dihydroxycholest-4-en-3-one [endoplasmic reticulum]
   Evidence: PMID 12543708 Closed in the default model.

3496. Transport of 7Alpha, 12Alpha-Dihydroxycholest-4-En-3-One, Active Transport (MAR11386)
   7alpha,12alpha-dihydroxycholest-4-en-3-one [cytosol] + ATP [cytosol] + H2O [cytosol] -> ADP [cytosol] + H+ [cytosol] + Pi [cytosol] + 7alpha,12alpha-dihydroxycholest-4-en-3-one [extracellular]
   Genes: ABCB11 or ABCC3 or ABCC11
   Evidence: PMID 19498215 Closed in the default model.

3497. MAR09581
   guanidine [cytosol] -> guanidine [extracellular]
   Genes: SLC22A3 or SLC22A1 Closed in the default model.

3498. MAR09582
   guanidine [extracellular] + H+ [extracellular] -> guanidine [cytosol] + H+ [cytosol]
   Genes: SLC47A1 or SLC47A2 Closed in the default model.

3499. MAR09583
   metformin [cytosol] -> metformin [extracellular]
   Genes: SLC22A2 or SLC22A1 Closed in the default model.

3500. MAR09584
   H+ [extracellular] + metformin [extracellular] -> H+ [cytosol] + metformin [cytosol]
   Genes: SLC47A1 or SLC47A2 Closed in the default model.

3501. MAR00018
   cholesterol [cytosol] -> cholesterol [extracellular]
   Genes: NPC1L1 Closed in the default model.

3502. MAR00019
   cholesterol-ester pool [extracellular] -> cholesterol-ester pool [lysosome]
   Genes: SCARB1 Closed in the default model.

3503. MAR03597
   cholesterol-ester pool [lysosome] -> cholesterol-ester pool [endoplasmic reticulum] Closed in the default model.

3504. MAR00444
   glycerol [cytosol] -> glycerol [extracellular]
   Genes: AQP7 or AQP3 or AQP7B
   Evidence: PMID 9124577 Closed in the default model.

3505. Water And Glycerol Transport by Aqp (MAR09890)
   glycerol [extracellular] + H2O [extracellular] <-> glycerol [cytosol] + H2O [cytosol]
   Genes: AQP9 or AQP10 or AQP7 or AQP3

3506. MAR00446
   glycerol [cytosol] -> glycerol [mitochondria]
   Evidence: PMID 9124577 Closed in the default model.

3507. MAR00469
   ATP [cytosol] + H2O [cytosol] + PE-LD pool [cytosol] -> ADP [cytosol] + H+ [cytosol] + PE-LD pool [extracellular] + Pi [cytosol]
   Evidence: PMID 12663868, 16622704, 17404808 Closed in the default model.

3508. Phosphatidylethanolamine Flippase (MAR01594), EC 3.6.3.1
   ATP [cytosol] + H2O [cytosol] + PE-LD pool [extracellular] -> ADP [cytosol] + H+ [cytosol] + PE-LD pool [cytosol] + Pi [cytosol]
   Genes: ABCB4 or ATP8A1 or ATP10A
   Evidence: PMID 10198212, 10856717, 11353404 Closed in the default model.

3509. MAR08528
   PE-LD pool [cytosol] -> PE-LD pool [mitochondria] Closed in the default model.

3510. MAR00464
   PE-LD pool [cytosol] -> PE-LD pool [endoplasmic reticulum] Closed in the default model.

3511. Phosphatidylethanolamine Flippase (MAR01596), EC 3.6.3.1
   ATP [cytosol] + H2O [cytosol] + PE-LD pool [cytosol] -> ADP [cytosol] + H+ [cytosol] + PE-LD pool [mitochondria] + Pi [cytosol]
   Genes: ATP8A1 or ATP10A
   Evidence: PMID 10198212, 10856717, 11353404 Closed in the default model.

3512. Phosphatidylethanolamine Transport (MAR01601), EC 2.3.1.12
   PE-LD pool [extracellular] -> PE-LD pool [cytosol]
   Evidence: PMID 11591435, 12814641, 15599942, 1679347, 7487879, 8188243 Closed in the default model.

3513. MAR01910
   ATP [endoplasmic reticulum] + cholesterol [endoplasmic reticulum] + H2O [endoplasmic reticulum] -> ADP [endoplasmic reticulum] + cholesterol [cytosol] + H+ [endoplasmic reticulum] + Pi [endoplasmic reticulum]
   Evidence: PMID 15209530 Closed in the default model.

3514. MAR01911
   ATP [cytosol] + cholesterol [cytosol] + H2O [cytosol] -> ADP [cytosol] + cholesterol [extracellular] + H+ [cytosol] + Pi [cytosol]
   Genes: (ABCG5 and ABCG8) or ABCA1 or ABCG1
   Evidence: PMID 12663868, 16622704, 17404808

3515. MAR01919, EC 2.8.2.2
   cholesterol + PAPS -> cholesterol-sulfate + H+ + PAP  (cytosol)
   Genes: SULT2B1 or SULT1A3

3516. MAR07949
   cholesterol-sulfate [cytosol] -> cholesterol-sulfate [endoplasmic reticulum] Closed in the default model.

3517. Transport of Cholesterol Sulfate, Extracellular Space, within Lipoproteins (MAR11888)
   cholesterol-sulfate [cytosol] -> cholesterol-sulfate [extracellular]
   Evidence: PMID 10998465

3518. MAR01915
   cholesterol [cytosol] -> cholesterol [mitochondria] Closed in the default model.

3519. MAR05046
   cholesterol [lysosome] <-> cholesterol [mitochondria]
   Genes: STARD3

3520. MAR01917
   cholesterol [cytosol] <-> cholesterol [lysosome]
   Genes: HDLBP or NPC1

3521. MAR05045
   cholesterol [lysosome] <-> cholesterol [endoplasmic reticulum]

3522. Cholesterol Intracellular Transport (MAR00123)
   cholesterol [endoplasmic reticulum] -> cholesterol [mitochondria]
   Evidence: PMID 12370263, 12770731 Closed in the default model.

3523. ATP-Binding Cassette (ABC) Tcdb:3.A.1.204.5 (MAR02221)
   ATP [endoplasmic reticulum] + cholesterol [endoplasmic reticulum] + H2O [endoplasmic reticulum] -> ADP [endoplasmic reticulum] + cholesterol [extracellular] + H+ [endoplasmic reticulum] + Pi [endoplasmic reticulum]
   Genes: ABCG5 and ABCG8
   Evidence: PMID 15209530 Closed in the default model.

3524. MAR01916
   cholesterol [cytosol] <-> cholesterol [Golgi apparatus]
   Genes: HDLBP or NPC1

3525. MAR08661
   ATP [cytosol] + cholesterol [Golgi apparatus] + H2O [cytosol] -> ADP [cytosol] + cholesterol [cytosol] + H+ [cytosol] + Pi [cytosol]
   Genes: ABCA1

3526. MAR01530
   cholesterol [cytosol] -> cholesterol [endoplasmic reticulum] Closed in the default model.

3527. MAR04321
   fructose [cytosol] <-> fructose [extracellular]
   Genes: SLC2A9 or SLC2A11 or SLC2A8 or SLC2A5 or SLC2A2 or SLC2A7
   Evidence: PMID 12750891

3528. MAR08872
   fructose [extracellular] + Na+ [extracellular] -> fructose [cytosol] + Na+ [cytosol]
   Genes: SLC5A9 Closed in the default model.

3529. MAR04844, EC 2.3.1.85
   adenosine [cytosol] + inosine [extracellular] -> adenosine [extracellular] + inosine [cytosol]
   Genes: FASN
   Evidence: PMID 1550832, 8438778 Closed in the default model.

3530. MAR04845
   adenosine [extracellular] + Na+ [extracellular] -> adenosine [cytosol] + Na+ [cytosol]
   Genes: SLC28A2 or SLC28A1 or SLC28A3
   Evidence: PMID 12856181, 10772724 Closed in the default model.

3531. MAR05032
   adenosine [cytosol] -> adenosine [extracellular]
   Genes: SLC29A1 or SLC29A4 or SLC29A2
   Evidence: PMID 12838422, 12006583, 14747464, 16595656, 17187757, 17279066, 7479738 Closed in the default model.

3532. MAR06355
   adenosine [extracellular] + 2 Na+ [extracellular] -> adenosine [cytosol] + 2 Na+ [cytosol]
   Genes: SLC28A3
   Evidence: PMID 12856181 Closed in the default model.

3533. MAR05031
   adenosine [cytosol] <-> adenosine [mitochondria]
   Genes: SLC29A1
   Evidence: PMID 12838422, 12006583, 14747464, 16595656, 17187757, 17279066, 7479738

3534. MAR07714
   adenosine [cytosol] -> adenosine [lysosome]
   Genes: SLC29A3 Closed in the default model.

3535. Adenosine Transport Cnt3 (MAR11395)
   adenosine [extracellular] + H+ [extracellular] <-> adenosine [cytosol] + H+ [cytosol]
   Genes: SLC29A4 or SLC28A3

3536. MAR05042
   inosine [cytosol] -> inosine [extracellular]
   Genes: SLC29A1 or SLC29A2
   Evidence: PMID 12838422, 12006583, 14747464, 16595656, 17187757, 17279066, 7479738 Closed in the default model.

3537. MAR06353
   inosine [extracellular] + Na+ [extracellular] -> inosine [cytosol] + Na+ [cytosol]
   Genes: SLC28A2 or SLC28A3
   Evidence: PMID 12856181, 10772724 Closed in the default model.

3538. Inosine Transport in via Proton Symport, Reversible (MAR11415)
   H+ [extracellular] + inosine [extracellular] <-> H+ [cytosol] + inosine [cytosol]
   Genes: SLC28A3

3539. MAR06357
   inosine [extracellular] + 2 Na+ [extracellular] -> inosine [cytosol] + 2 Na+ [cytosol]
   Genes: SLC28A3
   Evidence: PMID 12856181 Closed in the default model.

3540. MAR04861
   inositol [cytosol] <-> inositol [extracellular]
   Genes: SLC2A13
   Evidence: PMID 10785372, 1313850, 1992775, 3085711, 7822436, 8240303

3541. MAR08911
   inositol [extracellular] + Na+ [extracellular] -> inositol [cytosol] + Na+ [cytosol]
   Genes: SLC5A3

3542. MAR04860
   inositol [cytosol] -> inositol [endoplasmic reticulum]
   Evidence: PMID 10785372, 1313850, 1992775, 3085711, 7822436, 8240303

3543. MAR08912
   inositol [extracellular] + 2 Na+ [extracellular] -> inositol [cytosol] + 2 Na+ [cytosol]
   Genes: SLC5A11 or SLC5A3 Closed in the default model.

3544. MAR09611
   H+ [extracellular] + inositol [extracellular] -> H+ [cytosol] + inositol [cytosol]
   Genes: SLC2A13 Closed in the default model.

3545. MAR04958
   ribose [cytosol] <-> ribose [extracellular]
   Evidence: PMID 15234337

3546. Ribose Transport in via Proton Symporter (MAR01707)
   H+ [extracellular] + ribose [extracellular] -> H+ [cytosol] + ribose [cytosol]
   Evidence: PMID 15234337 Closed in the default model.

3547. MAR04983
   Na+ [extracellular] + thymidine [extracellular] -> Na+ [cytosol] + thymidine [cytosol]
   Genes: SLC28A1
   Evidence: PMID 12856181, 10772724 Closed in the default model.

3548. MAR05034
   thymidine [cytosol] <-> thymidine [extracellular]
   Genes: SLC29A1 or SLC29A2
   Evidence: PMID 12838422, 12006583, 14747464, 16595656, 17187757, 17279066, 7479738

3549. MAR06356
   2 Na+ [extracellular] + thymidine [extracellular] -> 2 Na+ [cytosol] + thymidine [cytosol]
   Genes: SLC28A3
   Evidence: PMID 12856181 Closed in the default model.

3550. MAR05033
   thymidine [cytosol] <-> thymidine [mitochondria]
   Genes: SLC29A1
   Evidence: PMID 12838422, 12006583, 14747464, 16595656, 17187757, 17279066, 7479738

3551. MAR07726
   thymidine [cytosol] -> thymidine [lysosome]
   Genes: SLC29A3 Closed in the default model.

3552. Thymidine Transport in via Proton Symport Reversible (MAR11417)
   H+ [extracellular] + thymidine [extracellular] -> H+ [cytosol] + thymidine [cytosol]
   Genes: SLC28A3 Closed in the default model.

3553. MAR04989
   nicotinate [cytosol] <-> nicotinate [extracellular]
   Evidence: PMID 17928533

3554. Transport of Nicotinate (MAR07154)
   H+ [extracellular] + nicotinate [extracellular] -> H+ [cytosol] + nicotinate [cytosol]
   Genes: SLC22A13
   Evidence: PMID 18411268, 15728713 Closed in the default model.

3555. Nicotinate Transport by Smct1 (MAR09896)
   Na+ [extracellular] + nicotinate [extracellular] -> Na+ [cytosol] + nicotinate [cytosol]
   Genes: SLC5A8 Closed in the default model.

3556. MAR04992
   creatine [cytosol] <-> creatine [extracellular]
   Genes: SLC6A8
   Evidence: PMID 11165387, 12110547, 12145274, 15918910, 3896131, 9386672

3557. MAR08429
   creatine [extracellular] + 2 Na+ [extracellular] -> creatine [cytosol] + 2 Na+ [cytosol]
   Genes: SLC6A8

3558. MAR08428
   creatine [cytosol] -> creatine [mitochondria] Closed in the default model.

3559. MAR05003
   cytidine [cytosol] -> cytidine [extracellular]
   Genes: SLC29A1 or SLC29A2
   Evidence: PMID 12838422, 12006583, 14747464, 16595656, 17187757, 17279066, 7479738 Closed in the default model.

3560. MAR05038
   cytidine [extracellular] + Na+ [extracellular] -> cytidine [cytosol] + Na+ [cytosol]
   Genes: SLC28A1
   Evidence: PMID 12856181, 10772724

3561. MAR07723
   cytidine [cytosol] <-> cytidine [mitochondria]
   Genes: SLC29A1

3562. MAR08447
   cytidine [cytosol] -> cytidine [nucleus] Closed in the default model.

3563. MAR07722
   cytidine [cytosol] -> cytidine [lysosome]
   Genes: SLC29A3 Closed in the default model.

3564. MAR06361
   cytidine [extracellular] + 2 Na+ [extracellular] -> cytidine [cytosol] + 2 Na+ [cytosol]
   Genes: SLC28A3
   Evidence: PMID 12856181 Closed in the default model.

3565. Cytidine Transport in via Proton Symport, Reversible (MAR11397)
   cytidine [extracellular] + H+ [extracellular] -> cytidine [cytosol] + H+ [cytosol]
   Genes: SLC28A3 Closed in the default model.

3566. MAR05008
   deoxyuridine [cytosol] <-> deoxyuridine [extracellular]
   Genes: SLC29A1 or SLC29A2
   Evidence: PMID 12838422, 12006583, 14747464, 16595656, 17187757, 17279066, 7479738

3567. MAR06352
   deoxyuridine [extracellular] + Na+ [extracellular] -> deoxyuridine [cytosol] + Na+ [cytosol]
   Genes: SLC28A2 or SLC28A1 or SLC28A3
   Evidence: PMID 12856181, 10772724 Closed in the default model.

3568. MAR08868
   deoxyuridine [cytosol] -> deoxyuridine [nucleus] Closed in the default model.

3569. MAR06362
   deoxyuridine [extracellular] + 2 Na+ [extracellular] -> deoxyuridine [cytosol] + 2 Na+ [cytosol]
   Genes: SLC28A3
   Evidence: PMID 12856181 Closed in the default model.

3570. MAR05013
   spermine [cytosol] <-> spermine [extracellular]
   Genes: SLC22A1
   Evidence: PMID 1526979

3571. Spermine Transport via Proton Antiport (MAR11317)
   H+ [cytosol] + spermine [extracellular] -> H+ [extracellular] + spermine [cytosol]
   Evidence: PMID 21749716 Closed in the default model.

3572. MAR05021
   ascorbate [extracellular] + Na+ [extracellular] -> ascorbate [cytosol] + Na+ [cytosol]
   Genes: SLC23A2 or SLC23A1
   Evidence: PMID 14977409 Closed in the default model.

3573. MAR08618
   ascorbate [cytosol] -> ascorbate [extracellular] Closed in the default model.

3574. MAR06275
   ascorbate [extracellular] + 2 Na+ [extracellular] -> ascorbate [cytosol] + 2 Na+ [cytosol]
   Genes: SLC23A2 or SLC23A1
   Evidence: PMID 12845532 Closed in the default model.

3575. Transport of L-Ascorbate by Svct1 Or Svct2 Transporter (MAR06864)
   ascorbate [extracellular] + ATP [cytosol] + H2O [cytosol] + 2 Na+ [extracellular] -> ADP [cytosol] + ascorbate [cytosol] + H+ [cytosol] + 2 Na+ [cytosol] + Pi [cytosol]
   Genes: SLC23A2 or SLC23A1
   Evidence: PMID 18094143, 11396616, 17222174

3576. MAR05035
   uridine [cytosol] -> uridine [extracellular]
   Genes: SLC29A1 or SLC29A2
   Evidence: PMID 12838422, 12006583, 14747464, 16595656, 17187757, 17279066, 7479738 Closed in the default model.

3577. MAR06351
   Na+ [extracellular] + uridine [extracellular] -> Na+ [cytosol] + uridine [cytosol]
   Genes: SLC28A2 or SLC28A1
   Evidence: PMID 12856181, 10772724 Closed in the default model.

3578. MAR07719
   uridine [cytosol] <-> uridine [mitochondria]
   Genes: SLC29A1

3579. MAR08862
   uridine [cytosol] -> uridine [nucleus] Closed in the default model.

3580. MAR07718
   uridine [cytosol] -> uridine [lysosome]
   Genes: SLC29A3 Closed in the default model.

3581. MAR06358
   2 Na+ [extracellular] + uridine [extracellular] -> 2 Na+ [cytosol] + uridine [cytosol]
   Genes: SLC28A3
   Evidence: PMID 12856181 Closed in the default model.

3582. Uridine Transport in via Proton Symport Reversible (MAR11418)
   H+ [extracellular] + uridine [extracellular] -> H+ [cytosol] + uridine [cytosol]
   Genes: SLC28A3 Closed in the default model.

3583. MAR05039
   deoxyadenosine [extracellular] + Na+ [extracellular] -> deoxyadenosine [cytosol] + Na+ [cytosol]
   Genes: SLC28A1
   Evidence: PMID 12856181, 10772724 Closed in the default model.

3584. MAR06367
   deoxyadenosine [cytosol] -> deoxyadenosine [extracellular]
   Genes: SLC29A1 or SLC29A2
   Evidence: PMID 12838422, 12006583, 14747464, 16595656, 17187757, 17279066, 7479738 Closed in the default model.

3585. MAR06363
   deoxyadenosine [extracellular] + 2 Na+ [extracellular] -> deoxyadenosine [cytosol] + 2 Na+ [cytosol]
   Genes: SLC28A3
   Evidence: PMID 12856181 Closed in the default model.

3586. MAR05040
   deoxycytidine [extracellular] + Na+ [extracellular] -> deoxycytidine [cytosol] + Na+ [cytosol]
   Genes: SLC28A1
   Evidence: PMID 12856181, 10772724 Closed in the default model.

3587. MAR06368
   deoxycytidine [cytosol] <-> deoxycytidine [extracellular]
   Genes: SLC29A1 or SLC29A2
   Evidence: PMID 12838422, 12006583, 14747464, 16595656, 17187757, 17279066, 7479738

3588. MAR06364
   deoxycytidine [extracellular] + 2 Na+ [extracellular] -> deoxycytidine [cytosol] + 2 Na+ [cytosol]
   Genes: SLC28A3
   Evidence: PMID 12856181 Closed in the default model.

3589. MAR08475
   deoxycytidine [cytosol] <-> deoxycytidine [mitochondria]
   Genes: SLC29A1 or SLC29A2
   Evidence: PMID 12838422, 12006583, 14747464, 16595656, 17187757, 17279066, 7479738

3590. MAR08476
   deoxycytidine [cytosol] <-> deoxycytidine [nucleus]
   Genes: SLC29A1 or SLC29A2
   Evidence: PMID 12838422, 12006583, 14747464, 16595656, 17187757, 17279066, 7479738

3591. MAR05041
   deoxyguanosine [extracellular] + Na+ [extracellular] -> deoxyguanosine [cytosol] + Na+ [cytosol]
   Genes: SLC28A2
   Evidence: PMID 12856181, 10772724 Closed in the default model.